# Riboflavin metabolism - Xanthomonas campestris pv. campestris B100
KEGG pathway xca00740
Organism: Xanthomonas campestris pv. campestris B100 (Prokaryotes > Bacteria > other Gammaproteobacteria > Xanthomonas)
Genes are placed on KEGG's reference pathway by orthology. The organism may not use every step.
Class: Metabolism > Metabolism of cofactors and vitamins

Riboflavin biosynthesis, plants and bacteria, GTP => riboflavin/FMN/FAD (module M00125, complete in this genome):
(1) GTP => 2,5-Diamino-6-(5-phospho-D-ribosylamino)pyrimidin-4(3H)-one. GTP + 4 H2O <=> Formate + 2,5-Diamino-6-(5-phospho-D-ribosylamino)pyrimidin-4(3H)-one + 2 Orthophosphate (R00425, EC 3.5.4.25). Catalysed by GTP cyclohydrolase II: ribA (xcc-b100_3921); 3,4-dihydroxy 2-butanone 4-phosphate synthase / GTP cyclohydrolase II: xcc-b100_3659.
(2) 2,5-Diamino-6-(5-phospho-D-ribosylamino)pyrimidin-4(3H)-one => 5-Amino-6-(5'-phosphoribosylamino)uracil. 2,5-Diamino-6-(5-phospho-D-ribosylamino)pyrimidin-4(3H)-one + H2O <=> 5-Amino-6-(5'-phosphoribosylamino)uracil + Ammonia (R03459, EC 3.5.4.26). Catalysed by diaminohydroxyphosphoribosylaminopyrimidine deaminase / 5-amino-6-(5-phosphoribosylamino)uracil reductase: xcc-b100_3664.
(3) 5-Amino-6-(5'-phosphoribosylamino)uracil => 5-Amino-6-(5'-phospho-D-ribitylamino)uracil. 5-Amino-6-(5'-phospho-D-ribitylamino)uracil + NADP+ <=> 5-Amino-6-(5'-phosphoribosylamino)uracil + NADPH + H+ (R03458, EC 1.1.1.193). Catalysed by diaminohydroxyphosphoribosylaminopyrimidine deaminase / 5-amino-6-(5-phosphoribosylamino)uracil reductase: xcc-b100_3664.
(4) 5-Amino-6-(5'-phospho-D-ribitylamino)uracil => 5-Amino-6-(1-D-ribitylamino)uracil. 5-Amino-6-(5'-phospho-D-ribitylamino)uracil + H2O <=> 5-Amino-6-(1-D-ribitylamino)uracil + Orthophosphate (R07280, EC 3.1.3.104). Catalysed by FMN hydrolase / 5-amino-6-(5-phospho-D-ribitylamino)uracil phosphatase: xcc-b100_4092.
(5) New starting compound: D-Ribulose 5-phosphate => L-3,4-Dihydroxybutan-2-one 4-phosphate. D-Ribulose 5-phosphate <=> L-3,4-Dihydroxybutan-2-one 4-phosphate + Formate (R07281, EC 4.1.99.12). Catalysed by 3,4-dihydroxy 2-butanone 4-phosphate synthase / GTP cyclohydrolase II: xcc-b100_3659.
(6) 5-Amino-6-(1-D-ribitylamino)uracil + L-3,4-Dihydroxybutan-2-one 4-phosphate => 6,7-Dimethyl-8-(D-ribityl)lumazine. 5-Amino-6-(1-D-ribitylamino)uracil + L-3,4-Dihydroxybutan-2-one 4-phosphate <=> 6,7-Dimethyl-8-(D-ribityl)lumazine + 2 H2O + Orthophosphate (R04457, EC 2.5.1.78). Catalysed by 6,7-dimethyl-8-ribityllumazine synthase: xcc-b100_3658.
(7) 6,7-Dimethyl-8-(D-ribityl)lumazine => Riboflavin. 2 6,7-Dimethyl-8-(D-ribityl)lumazine <=> Riboflavin + 5-Amino-6-(1-D-ribitylamino)uracil (R00066, EC 2.5.1.9). Catalysed by riboflavin synthase: xcc-b100_3660.
(8) Riboflavin => FMN. ATP + Riboflavin <=> ADP + FMN (R00549, EC 2.7.1.26). Catalysed by riboflavin kinase / FMN adenylyltransferase: xcc-b100_3184.
(9) FMN => FAD. ATP + FMN <=> Diphosphate + FAD (R00161, EC 2.7.7.2). Catalysed by riboflavin kinase / FMN adenylyltransferase: xcc-b100_3184.

Further reactions:
  FMN => Riboflavin. FMN + H2O <=> Riboflavin + Orthophosphate (R00548, EC 3.1.3.102, 3.1.3.2). Catalysed by 4-phytase / acid phosphatase: xcc-b100_3594; acid phosphatase (class A): xcc-b100_4460; FMN hydrolase / 5-amino-6-(5-phospho-D-ribitylamino)uracil phosphatase: xcc-b100_4092.
  FMN => Reduced FMN. Reduced FMN + NADP+ <=> FMN + NADPH + H+ (R05706, EC 1.5.1.38). Catalysed by FMN reductase: xcc-b100_0339.
  Dimethylallyl diphosphate => Dimethylallyl phosphate. Dimethylallyl diphosphate + H2O <=> Dimethylallyl phosphate + Orthophosphate (R12896, EC 3.6.1.-). Catalysed by ADP-ribose diphosphatase: xcc-b100_3513.

Modules complete in this genome:
  Riboflavin biosynthesis, plants and bacteria, GTP => riboflavin/FMN/FAD (M00125)
